One subsystem of Genome-scale model of Yarrowia lipolytica W29 (yhong075-sketch/iyali26_gem), a genome-scale metabolic model of Yarrowia lipolytica: 9 reactions and 10 genes.

1. 2-aminoadipate transaminase, EC 2.6.1.39, 2.6.1.57
   2-oxoadipic acid + L-glutamate + 2 H+_p+1 <-> 2-oxoglutarate + L-2-aminoadipate  (cytoplasm)
   Genes: COBRAProtein18 [YALI1E10210g] or YALI1_E24922g [YALI1E24922g] or YALI1_E34072g [YALI1E34072g]
   Rhea 12601, 12602; KEGG R01939; MetaNetX MNXR95160

2. saccharopine dehydrogenase (NAD, L-lysine forming), EC 1.5.1.7
   H2O + NAD + L-saccharopine <-> 2-oxoglutarate + NADH + L-lysine  (cytoplasm)
   Genes: COBRAProtein615 [YALI1B20289g]
   Rhea 12440, 12441; KEGG R00715; MetaNetX MNXR188816

3. L-aminoadipate-semialdehyde dehydrogenase (NADPH), EC 1.2.1.31
   H+_p+1 + NADPH + L-2-aminoadipate <-> H2O + NADP(+)_C21H28N7O17P3 + L-allysine  (cytoplasm)
   Genes: COBRAProtein463 [YALI1E07676g] and COBRAProtein464 [YALI1E11510g]
   Rhea 12304, 12305; KEGG R03103; MetaNetX MNXR148006

4. saccharopine dehydrogenase (NADP, L-glutamate forming), EC 1.5.1.10
   H+_p+1 + NADPH + L-glutamate + L-allysine <-> H2O + NADP(+)_C21H28N7O17P3 + L-saccharopine  (cytoplasm)
   Genes: YALI1_D29481g [YALI1D29481g]
   Rhea 10020, 10021; KEGG R02315; MetaNetX MNXR146359

5. homocitrate synthase, EC 2.3.3.14
   acetyl-CoA + 2-oxoglutarate + H2O -> CoA + homocitrate  (nucleus)
   Genes: COBRAProtein421 [YALI1F38776g]
   MetaNetX MNXR198477

6. homocitrate synthase, EC 2.3.3.14
   H2O + acetyl-CoA + 2-oxoglutarate -> CoA + homocitrate  (mitochondria)
   Genes: COBRAProtein421 [YALI1F38776g]
   MetaNetX MNXR198477

7. 2-methylcitrate dehydratase, EC 4.2.1.114, 4.2.1.36
   homocitrate <-> H2O + but-1-ene-1,2,4-tricarboxylic acid + 3 H+_p+1  (mitochondria)
   Genes: COBRAProtein33 [YALI1E03387g]
   Rhea 57496, 57497; MetaNetX MNXR145545

8. homoacontinate hydratase, EC 4.2.1.36
   H2O + but-1-ene-1,2,4-tricarboxylic acid + 3 H+_p+1 <-> homoisocitrate  (mitochondria)
   Genes: COBRAProtein33 [YALI1E03387g]
   Rhea 15485, 15486; KEGG R04371; MetaNetX MNXR100552

9. homoisocitrate dehydrogenase, EC 1.1.1.87
   NAD + homoisocitrate -> 2 H+_p+1 + NADH + CO2 + 2-oxoadipic acid  (mitochondria)
   Genes: YALI1_D13238g [YALI1D13238g]
   KEGG R04862; MetaNetX MNXR100637

Subsystem: Lysine biosynthesis